Galactose metabolism in Mycobacterium arupense
Subsystem of 342002.0 (lanl/friendlyNets), a genome-scale metabolic model of Mycobacterium arupense. It holds 6 reactions and 6 genes.
The model file names no subsystems; reactions are grouped by the subsystem or pathway that their identifiers have in BiGG, VMH, KEGG or MetaCyc, so a group may be only a fragment of its pathway.

1. ATP:D-tagatose-6-phosphate 1-phosphotransferase, EC 2.7.1.11, 2.7.1.144, 2.7.1.56
   D-Tagatose 6-phosphate + ATP => D-Tagatose 1,6-biphosphate + ADP + H+  (cytosol)
   Genes: WP_046187752.1

2. UDPglucose 4-epimerase, EC 5.1.3.2
   UDP-glucose <=> UDP-galactose  (cytosol)
   Genes: WP_276037684.1 or WP_276037409.1

3. UDP-D-galactopyranose furanomutase, EC 5.4.99.9
   UDP-galactose <=> UDP-D-galacto-1,4-furanose  (cytosol)
   Genes: WP_188108836.1

4. UDPglucose:alpha-D-galactose-1-phosphate uridylyltransferase, EC 2.7.7.12
   UDP-glucose + D-Galactose 1-phosphate <=> UDP-galactose + Glucose-1-phosphate  (cytosol)
   Genes: WP_276037667.1

5. UTP:alpha-D-galactose-1-phosphate uridylyltransferase, EC 2.7.7.10
   D-Galactose 1-phosphate + UTP => PPi + UDP-galactose  (cytosol)
   Genes: WP_276037667.1

6. N-Acetyl-D-galactosamine 6-phosphate amidohydrolase, EC 3.5.1.25
   N-Acetyl-D-galactosamine 6-phosphate + H2O <=> D-Galactosamine 6-phosphate + Acetate  (cytosol)
   Genes: WP_046189913.1